HepG2_ecModel (SysBioChalmers/EnzymeConstrained_humanModels): Reactions with no subsystem (part 9 of 17)
Organism: an organism or community that the file does not name
5228 reactions and 2070 genes.

2065. (arm)
   chondroitin sulfate A (GalNAc4S-GlcA), degradation product 4 + H2O -> pmet_HMR_7507  (lysosome)
   Genes: HEXB or HYAL2 or HYAL1 or HEXDC or SPAM1 [HYAL3] or HEXA

2066. (arm)
   chondroitin sulfate B - dermatan sulfate (IdoA2S-GalNAc4S), free chain + 2 H2O -> pmet_HMR_7515  (lysosome)
   Genes: HEXB or HYAL2 or HYAL1 or HEXDC or SPAM1 [HYAL3] or HEXA

2067. (arm)
   chondroitin sulfate B - dermatan sulfate (IdoA2S-GalNAc4S), degradation product 1 + H2O -> pmet_HMR_7516  (lysosome)
   Genes: HEXB or HEXDC or HEXA

2068. (arm)
   chondroitin sulfate C (GalNAc6S-GlcA), free chain + H2O -> pmet_HMR_7526  (lysosome)
   Genes: CTSA or GALNS or GLB1 or NEU1

2069. (arm)
   chondroitin sulfate C (GalNAc6S-GlcA), free chain + 2 H2O -> pmet_HMR_7527  (lysosome)
   Genes: HEXB or HEXDC or HEXA

2070. (arm)
   chondroitin sulfate C (GalNAc6S-GlcA), degradation product 1 + H2O -> pmet_HMR_7528  (lysosome)
   Genes: HEXB or HEXDC or HEXA

2071. (arm)
   chondroitin sulfate C (GalNAc6S-GlcA), degradation product 3 + H2O -> pmet_HMR_7530  (lysosome)
   Genes: CTSA or GALNS or GLB1 or NEU1

2072. (arm)
   chondroitin sulfate C (GalNAc6S-GlcA), degradation product 3 + 2 H2O -> pmet_HMR_7531  (lysosome)
   Genes: HEXB or HEXDC or HEXA

2073. (arm)
   chondroitin sulfate C (GalNAc6S-GlcA), degradation product 4 + H2O -> pmet_HMR_7532  (lysosome)
   Genes: HEXB or HEXDC or HEXA

2074. (arm)
   chondroitin sulfate D (GlcNAc6S-GlcA2S), free chain + H2O -> pmet_HMR_7542  (lysosome)
   Genes: CTSA or GALNS or GLB1 or NEU1

2075. (arm)
   chondroitin sulfate D (GlcNAc6S-GlcA2S), free chain + 2 H2O -> pmet_HMR_7543  (lysosome)
   Genes: HEXB or HEXDC or HEXA

2076. (arm)
   chondroitin sulfate D (GlcNAc6S-GlcA2S), degradation product 1 + H2O -> pmet_HMR_7544  (lysosome)
   Genes: HEXB or HEXDC or HEXA

2077. (arm)
   chondroitin sulfate D (GlcNAc6S-GlcA2S), degradation product 4 + H2O -> pmet_HMR_7547  (lysosome)
   Genes: CTSA or GALNS or GLB1 or NEU1

2078. (arm)
   chondroitin sulfate D (GlcNAc6S-GlcA2S), degradation product 4 + 2 H2O -> pmet_HMR_7548  (lysosome)
   Genes: HEXB or HEXDC or HEXA

2079. (arm)
   chondroitin sulfate D (GlcNAc6S-GlcA2S), degradation product 5 + H2O -> pmet_HMR_7549  (lysosome)
   Genes: HEXB or HEXDC or HEXA

2080. (arm)
   chondroitin sulfate E (GalNAc4,6diS-GlcA), free chain + 3 H2O -> pmet_HMR_7559  (lysosome)
   Genes: HEXB or HYAL2 or HYAL1 or HEXDC or SPAM1 [HYAL3] or HEXA

2081. (arm)
   chondroitin sulfate E (GalNAc4,6diS-GlcA), degradation product 1 + H2O -> pmet_HMR_7560  (lysosome)
   Genes: CTSA or GALNS or GLB1 or NEU1

2082. (arm)
   chondroitin sulfate E (GalNAc4,6diS-GlcA), degradation product 2 + H2O -> pmet_HMR_7561  (lysosome)
   Genes: HEXB or HEXDC or HEXA

2083. (arm)
   chondroitin sulfate E (GalNAc4,6diS-GlcA), degradation product 4 + 3 H2O -> pmet_HMR_7563  (lysosome)
   Genes: HEXB or HEXDC or HEXA

2084. (arm)
   chondroitin sulfate E (GalNAc4,6diS-GlcA), degradation product 5 + H2O -> pmet_HMR_7565  (lysosome)
   Genes: CTSA or HYAL2 or HYAL1 or GALNS or GLB1 or SPAM1 [HYAL3]

2085. (arm)
   chondroitin sulfate E (GalNAc4,6diS-GlcA), degradation product 6 + H2O -> pmet_HMR_7566  (lysosome)
   Genes: HEXB or HEXDC or HEXA

2086. (arm)
   H2O + heparan sulfate proteoglycan -> pmet_HMR_7225  (lysosome)
   Genes: HPSE2 or HPSE

2087. (arm)
   H2O + hyaluronan degradation product 1 -> pmet_HMR_7572  (lysosome)
   Genes: HEXB or HEXDC or HEXA

2088. (arm)
   CMP-N-acetylneuraminate + l2fn2m2masn -> pmet_HMR_7335  (Golgi apparatus)
   Genes: ST3GAL4 or ST3GAL3

2089. (arm)
   keratan sulfate I biosynthesis, precursor 1 + UDP-N-acetylglucosamine -> pmet_HMR_7336  (Golgi apparatus)
   Genes: B3GNT2 or B4GAT1 or B3GNTL1 or B3GNTL1 [B3GNT8] or B3GNT3

2090. (arm)
   keratan sulfate I biosynthesis, precursor 2 + UDP-galactose -> pmet_HMR_7337  (Golgi apparatus)
   Genes: B4GALT1 or B4GALT2 or B4GALT5 or B4GALT3

2091. (arm)
   keratan sulfate I biosynthesis, precursor 3 + UDP-N-acetylglucosamine -> pmet_HMR_7338  (Golgi apparatus)
   Genes: B3GNT2 or B4GAT1 or B3GNTL1 or B3GNTL1 [B3GNT8] or B3GNT3

2092. (arm)
   keratan sulfate I biosynthesis, precursor 4 + PAPS -> pmet_HMR_7339  (Golgi apparatus)
   Genes: CHST5 or CHST4 or CHST2 or CHST6

2093. (arm)
   keratan sulfate I biosynthesis, precursor 5 + UDP-galactose -> pmet_HMR_7340  (Golgi apparatus)
   Genes: B4GALT1 or B4GALT2 or B4GALT5 or B4GALT3

2094. (arm)
   keratan sulfate I biosynthesis, precursor 6 + UDP-N-acetylglucosamine -> pmet_HMR_7341  (Golgi apparatus)
   Genes: B3GNT2 or B4GAT1 or B3GNTL1 or B3GNTL1 [B3GNT8] or B3GNT3

2095. (arm)
   keratan sulfate I biosynthesis, precursor 7 + PAPS -> pmet_HMR_7342  (Golgi apparatus)
   Genes: CHST5 or CHST4 or CHST2 or CHST6

2096. (arm)
   keratan sulfate I biosynthesis, precursor 8 + UDP-galactose -> pmet_HMR_7343  (Golgi apparatus)
   Genes: B4GALT1 or B4GALT2 or B4GALT5 or B4GALT3

2097. (arm)
   keratan sulfate I biosynthesis, precursor 9 + UDP-N-acetylglucosamine -> pmet_HMR_7344  (Golgi apparatus)
   Genes: B3GNT2 or B4GAT1 or B3GNTL1 or B3GNTL1 [B3GNT8] or B3GNT3

2098. (arm)
   keratan sulfate I biosynthesis, precursor 10 + PAPS -> pmet_HMR_7345  (Golgi apparatus)
   Genes: CHST5 or CHST4 or CHST2 or CHST6

2099. (arm)
   keratan sulfate I biosynthesis, precursor 11 + UDP-galactose -> pmet_HMR_7346  (Golgi apparatus)
   Genes: B4GALT1 or B4GALT2 or B4GALT5 or B4GALT3

2100. (arm)
   keratan sulfate I biosynthesis, precursor 12 + UDP-N-acetylglucosamine -> pmet_HMR_7347  (Golgi apparatus)
   Genes: B3GNT2 or B4GAT1 or B3GNTL1 or B3GNTL1 [B3GNT8] or B3GNT3

2101. (arm)
   keratan sulfate I biosynthesis, precursor 13 + PAPS -> pmet_HMR_7348  (Golgi apparatus)
   Genes: CHST5 or CHST4 or CHST2 or CHST6

2102. (arm)
   keratan sulfate I biosynthesis, precursor 14 + UDP-galactose -> pmet_HMR_7349  (Golgi apparatus)
   Genes: B4GALT1 or B4GALT2 or B4GALT5 or B4GALT3

2103. (arm)
   keratan sulfate I biosynthesis, precursor 15 + UDP-N-acetylglucosamine -> pmet_HMR_7350  (Golgi apparatus)
   Genes: B3GNT2 or B4GAT1 or B3GNTL1 or B3GNTL1 [B3GNT8] or B3GNT3

2104. (arm)
   keratan sulfate I biosynthesis, precursor 16 + PAPS -> pmet_HMR_7351  (Golgi apparatus)
   Genes: CHST5 or CHST4 or CHST2 or CHST6

2105. (arm)
   keratan sulfate I biosynthesis, precursor 17 + UDP-galactose -> pmet_HMR_7352  (Golgi apparatus)
   Genes: B4GALT1 or B4GALT2 or B4GALT5 or B4GALT3

2106. (arm)
   keratan sulfate I biosynthesis, precursor 18 + UDP-N-acetylglucosamine -> pmet_HMR_7353  (Golgi apparatus)
   Genes: B3GNT2 or B4GAT1 or B3GNTL1 or B3GNTL1 [B3GNT8] or B3GNT3

2107. (arm)
   keratan sulfate I biosynthesis, precursor 19 + PAPS -> pmet_HMR_7354  (Golgi apparatus)
   Genes: CHST5 or CHST4 or CHST2 or CHST6

2108. (arm)
   keratan sulfate I biosynthesis, precursor 20 + UDP-galactose -> pmet_HMR_7355  (Golgi apparatus)
   Genes: B4GALT1 or B4GALT2 or B4GALT5 or B4GALT3

2109. (arm)
   keratan sulfate I biosynthesis, precursor 21 + UDP-N-acetylglucosamine -> pmet_HMR_7356  (Golgi apparatus)
   Genes: B3GNT2 or B4GAT1 or B3GNTL1 or B3GNTL1 [B3GNT8] or B3GNT3

2110. (arm)
   keratan sulfate I biosynthesis, precursor 22 + PAPS -> pmet_HMR_7357  (Golgi apparatus)
   Genes: CHST5 or CHST4 or CHST2 or CHST6

2111. (arm)
   keratan sulfate I biosynthesis, precursor 23 + UDP-galactose -> pmet_HMR_7358  (Golgi apparatus)
   Genes: B4GALT1 or B4GALT2 or B4GALT5 or B4GALT3

2112. (arm)
   keratan sulfate I biosynthesis, precursor 24 + UDP-N-acetylglucosamine -> pmet_HMR_7359  (Golgi apparatus)
   Genes: B3GNT2 or B4GAT1 or B3GNTL1 or B3GNTL1 [B3GNT8] or B3GNT3

2113. (arm)
   keratan sulfate I biosynthesis, precursor 25 + PAPS -> pmet_HMR_7360  (Golgi apparatus)
   Genes: CHST5 or CHST4 or CHST2 or CHST6

2114. (arm)
   keratan sulfate I biosynthesis, precursor 26 + UDP-galactose -> pmet_HMR_7361  (Golgi apparatus)
   Genes: B4GALT1 or B4GALT2 or B4GALT5 or B4GALT3

2115. (arm)
   keratan sulfate I biosynthesis, precursor 27 + UDP-N-acetylglucosamine -> pmet_HMR_7362  (Golgi apparatus)
   Genes: B3GNT2 or B4GAT1 or B3GNTL1 or B3GNTL1 [B3GNT8] or B3GNT3

2116. (arm)
   keratan sulfate I biosynthesis, precursor 28 + PAPS -> pmet_HMR_7363  (Golgi apparatus)
   Genes: CHST5 or CHST4 or CHST2 or CHST6

2117. (arm)
   keratan sulfate I biosynthesis, precursor 29 + UDP-galactose -> pmet_HMR_7364  (Golgi apparatus)
   Genes: B4GALT1 or B4GALT2 or B4GALT5 or B4GALT3

2118. (arm)
   keratan sulfate I biosynthesis, precursor 30 + UDP-N-acetylglucosamine -> pmet_HMR_7365  (Golgi apparatus)
   Genes: B3GNT2 or B4GAT1 or B3GNTL1 or B3GNTL1 [B3GNT8] or B3GNT3

2119. (arm)
   keratan sulfate I biosynthesis, precursor 31 + PAPS -> pmet_HMR_7366  (Golgi apparatus)
   Genes: CHST5 or CHST4 or CHST2 or CHST6

2120. (arm)
   keratan sulfate I biosynthesis, precursor 32 + UDP-galactose -> pmet_HMR_7367  (Golgi apparatus)
   Genes: B4GALT1 or B4GALT2 or B4GALT5 or B4GALT3

2121. (arm)
   keratan sulfate I biosynthesis, precursor 33 + UDP-N-acetylglucosamine -> pmet_HMR_7368  (Golgi apparatus)
   Genes: B3GNT2 or B4GAT1 or B3GNTL1 or B3GNTL1 [B3GNT8] or B3GNT3

2122. (arm)
   keratan sulfate I biosynthesis, precursor 34 + PAPS -> pmet_HMR_7369  (Golgi apparatus)
   Genes: CHST5 or CHST4 or CHST2 or CHST6

2123. (arm)
   keratan sulfate I biosynthesis, precursor 35 + UDP-galactose -> pmet_HMR_7370  (Golgi apparatus)
   Genes: B4GALT1 or B4GALT2 or B4GALT5 or B4GALT3

2124. (arm)
   keratan sulfate I biosynthesis, precursor 36 + PAPS -> pmet_HMR_7371  (Golgi apparatus)
   Genes: CHST3 or CHST7

2125. (arm)
   CMP-N-acetylneuraminate + core 2 -> pmet_HMR_7442  (Golgi apparatus)
   Genes: ST3GAL1 or ST3GAL4 or ST3GAL2

2126. (arm)
   keratan sulfate II biosynthesis, precursor 1 + UDP-galactose -> pmet_HMR_7443  (Golgi apparatus)
   Genes: B4GALT1 or B4GALT2 or B4GALT5 or B4GALT3

2127. (arm)
   keratan sulfate II biosynthesis, precursor 2 + UDP-N-acetylglucosamine -> pmet_HMR_7444  (Golgi apparatus)
   Genes: B3GNT2 or B4GAT1 or B3GNTL1 or B3GNTL1 [B3GNT8] or B3GNT3

2128. (arm)
   keratan sulfate II biosynthesis, precursor 3 + UDP-galactose -> pmet_HMR_7445  (Golgi apparatus)
   Genes: B4GALT1 or B4GALT2 or B4GALT5 or B4GALT3

2129. (arm)
   keratan sulfate II biosynthesis, precursor 4 + UDP-N-acetylglucosamine -> pmet_HMR_7446  (Golgi apparatus)
   Genes: B3GNT2 or B4GAT1 or B3GNTL1 or B3GNTL1 [B3GNT8] or B3GNT3

2130. (arm)
   keratan sulfate II biosynthesis, precursor 5 + PAPS -> pmet_HMR_7447  (Golgi apparatus)
   Genes: CHST5 or CHST4 or CHST2 or CHST6

2131. (arm)
   keratan sulfate II biosynthesis, precursor 6 + UDP-galactose -> pmet_HMR_7448  (Golgi apparatus)
   Genes: B4GALT1 or B4GALT2 or B4GALT5 or B4GALT3

2132. (arm)
   keratan sulfate II biosynthesis, precursor 7 + UDP-N-acetylglucosamine -> pmet_HMR_7449  (Golgi apparatus)
   Genes: B3GNT2 or B4GAT1 or B3GNTL1 or B3GNTL1 [B3GNT8] or B3GNT3

2133. (arm)
   keratan sulfate II biosynthesis, precursor 8 + PAPS -> pmet_HMR_7450  (Golgi apparatus)
   Genes: CHST5 or CHST4 or CHST2 or CHST6

2134. (arm)
   keratan sulfate II biosynthesis, precursor 9 + UDP-galactose -> pmet_HMR_7451  (Golgi apparatus)
   Genes: B4GALT1 or B4GALT2 or B4GALT5 or B4GALT3

2135. (arm)
   keratan sulfate II biosynthesis, precursor 10 + PAPS -> pmet_HMR_7452  (Golgi apparatus)
   Genes: CHST3 or CHST7

2136. (arm)
   core 4 + 2 UDP-galactose -> pmet_HMR_7471  (Golgi apparatus)
   Genes: B4GALT1 or B4GALT2 or B4GALT5 or B4GALT3

2137. (arm)
   CMP-N-acetylneuraminate + keratan sulfate II (core 4-linked), biosynthesis, precursor 1 -> pmet_HMR_7472  (Golgi apparatus)
   Genes: ST3GAL1 or ST3GAL4 or ST3GAL2

2138. (arm)
   keratan sulfate II (core 4-linked), biosynthesis, precursor 2 + UDP-N-acetylglucosamine -> pmet_HMR_7473  (Golgi apparatus)
   Genes: B3GNT2 or B4GAT1 or B3GNTL1 or B3GNTL1 [B3GNT8] or B3GNT3

2139. (arm)
   keratan sulfate II (core 4-linked), biosynthesis, precursor 3 + UDP-galactose -> pmet_HMR_7474  (Golgi apparatus)
   Genes: B4GALT1 or B4GALT2 or B4GALT5 or B4GALT3

2140. (arm)
   keratan sulfate II (core 4-linked), biosynthesis, precursor 4 + UDP-N-acetylglucosamine -> pmet_HMR_7475  (Golgi apparatus)
   Genes: B3GNT2 or B4GAT1 or B3GNTL1 or B3GNTL1 [B3GNT8] or B3GNT3

2141. (arm)
   keratan sulfate II (core 4-linked), biosynthesis, precursor 5 + PAPS -> pmet_HMR_7476  (Golgi apparatus)
   Genes: CHST5 or CHST4 or CHST2 or CHST6

2142. (arm)
   keratan sulfate II (core 4-linked), biosynthesis, precursor 6 + UDP-galactose -> pmet_HMR_7477  (Golgi apparatus)
   Genes: B4GALT1 or B4GALT2 or B4GALT5 or B4GALT3

2143. (arm)
   keratan sulfate II (core 4-linked), biosynthesis, precursor 7 + UDP-N-acetylglucosamine -> pmet_HMR_7478  (Golgi apparatus)
   Genes: B3GNT2 or B4GAT1 or B3GNTL1 or B3GNTL1 [B3GNT8] or B3GNT3

2144. (arm)
   keratan sulfate II (core 4-linked), biosynthesis, precursor 8 + PAPS -> pmet_HMR_7479  (Golgi apparatus)
   Genes: CHST5 or CHST4 or CHST2 or CHST6

2145. (arm)
   keratan sulfate II (core 4-linked), biosynthesis, precursor 9 + UDP-galactose -> pmet_HMR_7480  (Golgi apparatus)
   Genes: B4GALT1 or B4GALT2 or B4GALT5 or B4GALT3

2146. (arm)
   keratan sulfate II (core 4-linked), biosynthesis, precursor 10 + PAPS -> pmet_HMR_7481  (Golgi apparatus)
   Genes: CHST3 or CHST7

2147. (arm)
   H2O + keratan sulfate I -> pmet_HMR_7373  (extracellular)
   Genes: FUCA2 or FUCA1

2148. (No1)
   1.62443e-05 prot_Q9BTY2 + pmet_HMR_7373 -> 6-deoxy-L-galactose + keratan sulfate I, degradation product 1  (extracellular)

2149. (No2)
   1.62443e-05 prot_P04066 + pmet_HMR_7373 -> 6-deoxy-L-galactose + keratan sulfate I, degradation product 1  (extracellular)

2150. (arm)
   H2O + keratan sulfate I -> pmet_HMR_7375  (lysosome)
   Genes: FUCA2 or FUCA1

2151. (arm)
   H2O + keratan sulfate I, degradation product 3 -> pmet_HMR_7378  (lysosome)
   Genes: CTSA or GALNS or GLB1 or NEU1

2152. (arm)
   H2O + keratan sulfate I, degradation product 4 -> pmet_HMR_7379  (lysosome)
   Genes: CTSA or GALNS or GLB1 or NEU1

2153. (arm)
   2 H2O + keratan sulfate I, degradation product 5 -> pmet_HMR_7380  (lysosome)
   Genes: CTSA or GALNS or GLB1 or NEU1

2154. (arm)
   3 H2O + keratan sulfate I, degradation product 6 -> pmet_HMR_7382  (lysosome)
   Genes: HEXB or HEXDC or HEXA

2155. (arm)
   2 H2O + keratan sulfate I, degradation product 7 -> pmet_HMR_7383  (lysosome)
   Genes: HEXB or HEXDC or HEXA

2156. (arm)
   H2O + keratan sulfate I, degradation product 8 -> pmet_HMR_7384  (lysosome)
   Genes: CTSA or GALNS or GLB1 or NEU1

2157. (arm)
   H2O + keratan sulfate I, degradation product 10 -> pmet_HMR_7386  (lysosome)
   Genes: HEXB or HEXDC or HEXA

2158. (arm)
   2 H2O + keratan sulfate I, degradation product 9 -> pmet_HMR_7387  (lysosome)
   Genes: HEXB or HEXDC or HEXA

2159. (arm)
   H2O + keratan sulfate I, degradation product 11 -> pmet_HMR_7388  (lysosome)
   Genes: CTSA or GALNS or GLB1 or NEU1

2160. (arm)
   H2O + keratan sulfate I, degradation product 13 -> pmet_HMR_7390  (lysosome)
   Genes: HEXB or HEXDC or HEXA

2161. (arm)
   2 H2O + keratan sulfate I, degradation product 12 -> pmet_HMR_7391  (lysosome)
   Genes: HEXB or HEXDC or HEXA

2162. (arm)
   H2O + keratan sulfate I, degradation product 14 -> pmet_HMR_7392  (lysosome)
   Genes: CTSA or GALNS or GLB1 or NEU1

2163. (arm)
   H2O + keratan sulfate I, degradation product 16 -> pmet_HMR_7394  (lysosome)
   Genes: HEXB or HEXDC or HEXA

2164. (arm)
   2 H2O + keratan sulfate I, degradation product 15 -> pmet_HMR_7395  (lysosome)
   Genes: HEXB or HEXDC or HEXA

2165. (arm)
   H2O + keratan sulfate I, degradation product 17 -> pmet_HMR_7396  (lysosome)
   Genes: CTSA or GALNS or GLB1 or NEU1

2166. (arm)
   2 H2O + keratan sulfate I, degradation product 18 -> pmet_HMR_7398  (lysosome)
   Genes: HEXB or HEXDC or HEXA

2167. (arm)
   H2O + keratan sulfate I, degradation product 19 -> pmet_HMR_7399  (lysosome)
   Genes: HEXB or HEXDC or HEXA

2168. (arm)
   H2O + keratan sulfate I, degradation product 20 -> pmet_HMR_7400  (lysosome)
   Genes: CTSA or GALNS or GLB1 or NEU1

2169. (arm)
   H2O + keratan sulfate I, degradation product 22 -> pmet_HMR_7402  (lysosome)
   Genes: HEXB or HEXDC or HEXA

2170. (arm)
   2 H2O + keratan sulfate I, degradation product 21 -> pmet_HMR_7403  (lysosome)
   Genes: HEXB or HEXDC or HEXA

2171. (arm)
   H2O + keratan sulfate I, degradation product 23 -> pmet_HMR_7404  (lysosome)
   Genes: CTSA or GALNS or GLB1 or NEU1

2172. (arm)
   H2O + keratan sulfate I, degradation product 25 -> pmet_HMR_7406  (lysosome)
   Genes: HEXB or HEXDC or HEXA

2173. (arm)
   2 H2O + keratan sulfate I, degradation product 24 -> pmet_HMR_7407  (lysosome)
   Genes: HEXB or HEXDC or HEXA

2174. (arm)
   H2O + keratan sulfate I, degradation product 26 -> pmet_HMR_7408  (lysosome)
   Genes: CTSA or GALNS or GLB1 or NEU1

2175. (arm)
   H2O + keratan sulfate I, degradation product 28 -> pmet_HMR_7410  (lysosome)
   Genes: HEXB or HEXDC or HEXA

2176. (arm)
   2 H2O + keratan sulfate I, degradation product 27 -> pmet_HMR_7411  (lysosome)
   Genes: HEXB or HEXDC or HEXA

2177. (arm)
   H2O + keratan sulfate I, degradation product 29 -> pmet_HMR_7412  (lysosome)
   Genes: CTSA or GALNS or GLB1 or NEU1

2178. (arm)
   H2O + keratan sulfate I, degradation product 31 -> pmet_HMR_7414  (lysosome)
   Genes: HEXB or HEXDC or HEXA

2179. (arm)
   2 H2O + keratan sulfate I, degradation product 30 -> pmet_HMR_7415  (lysosome)
   Genes: HEXB or HEXDC or HEXA

2180. (arm)
   H2O + keratan sulfate I, degradation product 32 -> pmet_HMR_7416  (lysosome)
   Genes: CTSA or GALNS or GLB1 or NEU1

2181. (arm)
   2 H2O + keratan sulfate I, degradation product 33 -> pmet_HMR_7418  (lysosome)
   Genes: HEXB or HEXDC or HEXA

2182. (arm)
   H2O + keratan sulfate I, degradation product 34 -> pmet_HMR_7419  (lysosome)
   Genes: HEXB or HEXDC or HEXA

2183. (arm)
   H2O + keratan sulfate I, degradation product 35 -> pmet_HMR_7420  (lysosome)
   Genes: CTSA or GALNS or GLB1 or NEU1

2184. (arm)
   H2O + keratan sulfate I, degradation product 37 -> pmet_HMR_7422  (lysosome)
   Genes: HEXB or HEXDC or HEXA

2185. (arm)
   2 H2O + keratan sulfate I, degradation product 36 -> pmet_HMR_7423  (lysosome)
   Genes: HEXB or HEXDC or HEXA

2186. (arm)
   H2O + keratan sulfate I, degradation product 38 -> pmet_HMR_7424  (lysosome)
   Genes: CTSA or GALNS or GLB1 or NEU1

2187. (arm)
   H2O + keratan sulfate I, degradation product 39 -> pmet_HMR_7425  (lysosome)
   Genes: HEXB or HEXDC or HEXA

2188. (arm)
   H2O + keratan sulfate I, degradation product 40 -> pmet_HMR_7426  (lysosome)
   Genes: CTSA or GALNS or GLB1 or NEU1

2189. (arm)
   H2O + keratan sulfate I, degradation product 41 -> pmet_HMR_7427  (lysosome)
   Genes: HEXB or HEXDC or HEXA

2190. (arm)
   H2O + keratan sulfate II (core 2-linked) -> pmet_HMR_7455  (lysosome)
   Genes: CTSA or GALNS or GLB1 or NEU1

2191. (arm)
   H2O + keratan sulfate II (core 2-linked), degradation product 1 -> pmet_HMR_7456  (lysosome)
   Genes: CTSA or GALNS or GLB1 or NEU1

2192. (arm)
   2 H2O + keratan sulfate II (core 2-linked), degradation product 2 -> pmet_HMR_7457  (lysosome)
   Genes: CTSA or GALNS or GLB1 or NEU1

2193. (arm)
   2 H2O + keratan sulfate II (core 2-linked), degradation product 3 -> pmet_HMR_7459  (lysosome)
   Genes: HEXB or HEXDC or HEXA

2194. (arm)
   H2O + keratan sulfate II (core 2-linked), degradation product 4 -> pmet_HMR_7460  (lysosome)
   Genes: HEXB or HEXDC or HEXA

2195. (arm)
   H2O + keratan sulfate II (core 2-linked), degradation product 5 -> pmet_HMR_7461  (lysosome)
   Genes: CTSA or GALNS or GLB1 or NEU1

2196. (arm)
   2 H2O + keratan sulfate II (core 2-linked), degradation product 6 -> pmet_HMR_7462  (lysosome)
   Genes: HEXB or HEXDC or HEXA

2197. (arm)
   H2O + keratan sulfate II (core 2-linked), degradation product 7 -> pmet_HMR_7464  (lysosome)
   Genes: HEXB or HEXDC or HEXA

2198. (arm)
   H2O + keratan sulfate II (core 2-linked), degradation product 8 -> pmet_HMR_7465  (lysosome)
   Genes: CTSA or GALNS or GLB1 or NEU1

2199. (arm)
   H2O + keratan sulfate II (core 2-linked), degradation product 9 -> pmet_HMR_7466  (lysosome)
   Genes: HEXB or HEXDC or HEXA

2200. (arm)
   F1alpha + H2O -> pmet_HMR_7467  (lysosome)
   Genes: CTSA or GALNS or GLB1 or NEU1

2201. (arm)
   H2O + keratan sulfate II (core 4-linked) -> pmet_HMR_7484  (lysosome)
   Genes: CTSA or GALNS or GLB1 or NEU1

2202. (arm)
   H2O + keratan sulfate II (core 4-linked), degradation product 1 -> pmet_HMR_7485  (lysosome)
   Genes: CTSA or GALNS or GLB1 or NEU1

2203. (arm)
   2 H2O + keratan sulfate II (core 4-linked), degradation product 2 -> pmet_HMR_7486  (lysosome)
   Genes: CTSA or GALNS or GLB1 or NEU1

2204. (arm)
   3 H2O + keratan sulfate II (core 4-linked), degradation product 3 -> pmet_HMR_7488  (lysosome)
   Genes: HEXB or HEXDC or HEXA

2205. (arm)
   2 H2O + keratan sulfate II (core 4-linked), degradation product 4 -> pmet_HMR_7489  (lysosome)
   Genes: HEXB or HEXDC or HEXA

2206. (arm)
   7alpha,12alpha-dihydroxy-5beta-cholestan-3-one + H+ + NADPH -> pmet_HMR_1599  (cytosol)
   Genes: AKR1C2 or AKR1C1 or AKR1C3 or AKR1C4

2207. (arm)
   3alpha,7alpha,12alpha-trihydroxy-5beta-cholestanate -> pmet_HMR_1619  (cytosol)
   Genes: SLC27A5 or SLC27A2

2208. (arm)
   3alpha,7alpha,12alpha-trihydroxy-5beta-cholestanate -> pmet_HMR_1620  (cytosol)
   Genes: SLC27A5 or SLC27A2

2209. (arm)
   3alpha,7alpha,12alpha-trihydroxy-5beta-cholestanate + ATP + CoA -> pmet_HMR_1624  (endoplasmic reticulum)
   Genes: SLC27A5 or SLC27A2

2210. (arm)
   3alpha,7alpha,12alpha-trihydroxy-5beta-cholestanate + ATP + CoA -> pmet_HMR_1625  (peroxisome)
   Genes: SLC27A5 or SLC27A2

2211. (arm)
   3alpha,7alpha,12alpha-trihydroxy-5beta-cholestanate + ATP + CoA -> pmet_HMR_1627  (cytosol)
   Genes: SLC27A5 or SLC27A2

2212. (arm)
   25(S)THCA-CoA + O2 -> pmet_HMR_1637  (mitochondria)
   Genes: ACOX3 or ACOX1

2213. (arm)
   25(S)THCA-CoA + FADH2 + O2 -> pmet_HMR_1638  (peroxisome)
   Genes: ACOX3 or ACOX1

2214. (arm)
   25(S)THCA-CoA + O2 -> pmet_HMR_1639  (peroxisome)
   Genes: ACOX3 or ACOX1

2215. (arm)
   (24R,25R)3alpha,7alpha,12alpha,24-tetrahydroxy-5beta-cholestanoyl-CoA + NAD+ -> pmet_HMR_1646  (peroxisome)
   Genes: EHHADH or HSD17B4

2216. (arm)
   3alpha,7alpha,12alpha-trihydroxy-5beta-24-oxocholestanoyl-CoA + CoA -> pmet_HMR_1652  (peroxisome)
   Genes: ACAA1 or SYCP2 [SCP2] or MYO5B

2217. (arm)
   3alpha,7alpha,12alpha-trihydroxy-5beta-24-oxocholestanoyl-CoA + CoA -> pmet_HMR_1653  (mitochondria)
   Genes: ACAA1 or SYCP2 [SCP2] or MYO5B

2218. (arm)
   ATP + choloyl-CoA + H2O -> pmet_HMR_1659  (cytosol)
   Genes: IDH3G or ABCD1 or SLC6A8 or DUSP9 or SSR4 or BCAP31 or PLXNB3 or L1CAM

2219. (arm)
   cholate -> pmet_HMR_1665  (peroxisome)
   Genes: SLC27A5 or SLC27A2

2220. (arm)
   cholate -> pmet_HMR_1666  (mitochondria)
   Genes: SLC27A5 or SLC27A2

2221. (arm)
   7alpha-hydroxy-5beta-cholestan-3-one + H+ + NADPH -> pmet_HMR_1676  (cytosol)
   Genes: AKR1C2 or AKR1C1 or AKR1C3 or AKR1C4

2222. (arm)
   3alpha,7alpha-dihydroxy-5beta-cholestan-26-al + H+ + NADH -> pmet_HMR_1684  (cytosol)
   Genes: ADHFE1 or ADH6 or ADH5 or ADH4

2223. (arm)
   3alpha,7alpha-dihydroxy-5beta-cholestan-26-al + H2O + NAD+ -> pmet_HMR_1692  (cytosol)
   Genes: ALDH3A2 or ALDH2 or ALDH1B1 or ALDH9A1 or ALDH7A1

2224. (arm)
   3alpha,7alpha-dihydroxy-5beta-cholestanate -> pmet_HMR_1694  (cytosol)
   Genes: ACAA1 or HADHB or MYO5B or ACAA2

2225. (arm)
   3alpha,7alpha-dihydroxy-5beta-cholestanate + ATP + CoA -> pmet_HMR_1697  (cytosol)
   Genes: SLC27A5 or SLC27A2

2226. (arm)
   3alpha,7alpha-dihydroxy-5beta-cholestanate + ATP + CoA -> pmet_HMR_1699  (endoplasmic reticulum)
   Genes: SLC27A5 or SLC27A2

2227. (arm)
   3alpha,7alpha-dihydroxy-5beta-cholestanate + ATP + CoA -> pmet_HMR_1700  (peroxisome)
   Genes: SLC27A5 or SLC27A2

2228. (arm)
   3alpha,7alpha-dihydroxy-24-oxo-5beta-cholestanoyl coa + CoA -> pmet_HMR_1710  (peroxisome)
   Genes: ACAA1 or SYCP2 [SCP2] or MYO5B

2229. (arm)
   chenodeoxycholoyl-CoA + H2O -> pmet_HMR_1718  (cytosol)
   Genes: ACOT7 or ACOT2 or ACOT1

2230. (arm)
   AMP + chenodeoxycholoyl-CoA + PPi -> pmet_HMR_1726  (cytosol)
   Genes: SLC27A5 or SLC27A2

2231. (arm)
   AMP + chenodeoxycholoyl-CoA + PPi -> pmet_HMR_1727  (endoplasmic reticulum)
   Genes: SLC27A5 or SLC27A2

2232. (arm)
   ATP + CoA + tetraHCA -> pmet_HMR_1754  (cytosol)
   Genes: SLC27A5 or SLC27A2

2233. (arm)
   3,7,24THCA + ATP + CoA + 2 H+ -> pmet_HMR_1756  (cytosol)
   Genes: SLC27A5 or SLC27A2

2234. (arm)
   3alpha,7alpha,12alpha,25-tetrahydroxy-5beta-cholestane-24-one + H+ + NADPH -> pmet_HMR_1813  (endoplasmic reticulum)
   Genes: HSD3B7 or DHRS2 or RDH10 or CBR4 or CTBP1 or RDH13 or BDH2 or HSD11B1L or HSD11B2 or WWOX or AKR1C1 or ADH5 or AKR1B10 or HSD17B11 or AKR1C4 or HSD17B8 or AKR1B15 or RDH14

2235. (arm)
   3alpha,12alpha-dihydroxy-5beta-cholanate + ATP + CoA -> pmet_HMR_1832  (cytosol)
   Genes: SLC27A5 or SLC27A2

2236. (arm)
   3alpha,12alpha-dihydroxy-5beta-cholanate + ATP + CoA -> pmet_HMR_1833  (endoplasmic reticulum)
   Genes: SLC27A5 or SLC27A2

2237. (arm)
   H2O + propanoyl-CoA -> pmet_HMR_3799  (mitochondria)
   Genes: ACOT7 or ACOT2 or ACOT1

2238. (arm)
   GDP-L-fucose + lc4Cer -> pmet_HMR_8262  (Golgi apparatus)
   Genes: FUT1 or FUT2

2239. (arm)
   GDP-L-fucose + lactoneotetraosylceramide -> pmet_HMR_8280  (Golgi apparatus)
   Genes: FUT1 or FUT2

2240. (arm)
   CMP-N-acetylneuraminate + lc4Cer -> pmet_HMR_8318  (Golgi apparatus)
   Genes: ST3GAL4 or ST3GAL3

2241. (arm)
   isocitrate + NADP+ -> pmet_HMR_0712  (peroxisome)
   Genes: IDH1 or IDH2

2242. (arm)
   H2O + nicotinate ribonucleotide -> pmet_HMR_4252  (cytosol)
   Genes: NT5C2 or NT5C3A or NT5C or NT5E or NT5C3B or RBAK

2243. (arm)
   deamido-NAD + H2O -> pmet_HMR_4255  (cytosol)
   Genes: NUDT12 or ENPP3 or ENPP1

2244. (arm)
   ATP + nicotinate ribonucleotide -> pmet_HMR_4257  (cytosol)
   Genes: NMNAT3 or NMNAT1

2245. (arm)
   H+ + H2O + nicotinamide D-ribonucleotide -> pmet_HMR_4264  (cytosol)
   Genes: NT5C2 or NT5C3A or NT5C or NT5E or NT5C3B

2246. (arm)
   ATP + NAD+ -> pmet_HMR_4269  (cytosol)
   Genes: NADK or NADK2

2247. (arm)
   H2O + NADP+ -> pmet_HMR_4270  (cytosol)
   Genes: ACP5 or ACP1 or PXYLP1 or ACP6

2248. (arm)
   L-arginine + NAD+ -> pmet_HMR_7623  (cytosol)
   Genes: SIRT6 or ART4

2249. (arm)
   L-arginine + NAD+ -> pmet_HMR_7625  (cytosol)
   Genes: SIRT6 or ART4

2250. (arm)
   ATP + pantetheine -> pmet_HMR_4714  (cytosol)
   Genes: PANK3 or PANK2 or PANK1 or PANK4

2251. (arm)
   ATP + pantetheine -> pmet_HMR_4715  (mitochondria)
   Genes: PANK3 or PANK2 or PANK1 or PANK4

2252. (arm)
   ATP + pantothenate -> pmet_HMR_4718  (cytosol)
   Genes: PANK3 or PANK2 or PANK1 or PANK4

2253. (arm)
   (R)-4-phosphopantothenoyl-cysteine + ADP -> pmet_HMR_4730  (cytosol)
   Genes: PANK3 or PANK2 or PANK1 or PANK4

2254. (arm)
   (R)-4-phosphopantothenoyl-cysteine + ADP -> pmet_HMR_4731  (mitochondria)
   Genes: PANK3 or PANK2 or PANK1 or PANK4

2255. (arm)
   dephospho-CoA + H2O -> pmet_HMR_4732  (cytosol)
   Genes: ENPP3 or ENPP1

2256. (arm)
   H2O + inositol-1-phosphate -> pmet_HMR_6540  (cytosol)
   Genes: IMPAD1 or IMPA1 or IMPA2

2257. (arm)
   1-phosphatidyl-1D-myo-inositol-3-phosphate + H2O -> pmet_HMR_6543  (cytosol)
   Genes: MTMR12 or MTM1

2258. (arm)
   1-phosphatidyl-myo-inositol-3,5-bisphosphate + H2O -> pmet_HMR_6545  (cytosol)
   Genes: PHPT1 or MTMR1 or MTMR2 or TNS2 or NT5DC3 or FIG4 or NT5C or SGPP1 or CTDSPL2 or MTMR6 or DUSP11 or PTPDC1 or PLPP7 or MTMR14 or INPPL1 or PMPCA or INPP5F or PLPP6 or SACM1L or MDP1

2259. (arm)
   1-phosphatidyl-1D-myo-inositol-4-phosphate + H2O -> pmet_HMR_6547  (cytosol)
   Genes: PHPT1 or MTMR1 or MTMR2 or TNS2 or NT5DC3 or FIG4 or NT5C or SGPP1 or CTDSPL2 or MTMR6 or DUSP11 or PTPDC1 or PLPP7 or MTMR14 or INPPL1 or PMPCA or INPP5F or PLPP6 or SACM1L or MDP1

2260. (arm)
   1-phosphatidyl-1D-myo-inositol-4-phosphate + ATP -> pmet_HMR_6548  (cytosol)
   Genes: PIK3C2A or PIK3C2B

2261. (arm)
   1-phosphatidyl-1D-myo-inositol-4-phosphate + ATP -> pmet_HMR_6551  (cytosol)
   Genes: PIP5K1B or PIP5K1A or PIP5K1C

2262. (arm)
   H2O + phosphatidylinositol-4,5-bisphosphate -> pmet_HMR_6552  (cytosol)
   Genes: SYNJ2 or OCRL or PMPCA [INPP5E] or SYNJ1 or INPP5B

2263. (arm)
   1-phosphatidyl-1D-myo-inositol-5-phosphate + ATP -> pmet_HMR_6554  (cytosol)
   Genes: ENSG00000141720 or PIP4K2A or PIP4K2C

2264. (arm)
   ATP + phosphatidylinositol-4,5-bisphosphate -> pmet_HMR_6555  (cytosol)
   Genes: PIK3CB or PIK3R2 or PIK3R3 or PIK3CA or PIK3R1 or PIK3CD

2265. (arm)
   H2O + phosphatidylinositol-3,4,5-trisphosphate -> pmet_HMR_6557  (cytosol)
   Genes: PHPT1 or MTMR1 or MTMR2 or TNS2 or NT5DC3 or FIG4 or NT5C or SGPP1 or CTDSPL2 or MTMR6 or DUSP11 or PTPDC1 or PLPP7 or MTMR14 or INPPL1 or PMPCA or INPP5F or PLPP6 or SACM1L or MDP1

2266. (arm)
   H2O + phosphatidylinositol-4,5-bisphosphate -> pmet_HMR_6559  (cytosol)
   Genes: PLCD4 or PLCG1 or PLCB3 or PLCD3 or PLCB1 or PLCD1 or PLCXD2

2267. (arm)
   D-myo-inositol-1,4,5-trisphosphate + H2O -> pmet_HMR_6560  (cytosol)
   Genes: INPP5A or INPP5K

2268. (arm)
   1D-myo-inositol-4-phosphate + H2O -> pmet_HMR_6562  (cytosol)
   Genes: IMPAD1 or IMPA1 or IMPA2

2269. (arm)
   ATP + D-myo-inositol-1,4,5-trisphosphate -> pmet_HMR_6563  (cytosol)
   Genes: ITPKC or ITPKA

2270. (arm)
   1D-myo-inositol-1,3,4,5-tetrakisphosphate + H2O -> pmet_HMR_6565  (cytosol)
   Genes: INPP5A or INPP5K or INPP5D

2271. (arm)
   1D-myo-inositol-3-phosphate + H2O -> pmet_HMR_6571  (cytosol)
   Genes: IMPAD1 or IMPA1 or IMPA2

2272. (arm)
   ATP + PI pool -> pmet_HMR_6581  (endoplasmic reticulum)
   Genes: PIP5K1B or PIP5K1A or PIP5K1C

2273. (arm)
   H2O + phosphatidylinositol-3,5-bisphosphate -> pmet_HMR_6591  (cytosol)
   Genes: PHPT1 or MTMR1 or MTMR2 or TNS2 or NT5DC3 or FIG4 or NT5C or SGPP1 or CTDSPL2 or MTMR6 or DUSP11 or PTPDC1 or PLPP7 or MTMR14 or INPPL1 or PMPCA or INPP5F or PLPP6 or SACM1L or MDP1

2274. (arm)
   1-phosphatidyl-1D-myo-inositol-3,4-bisphosphate + ATP -> pmet_HMR_6592  (cytosol)
   Genes: PIP5K1B or PIP5K1A or PIP5K1C

2275. (arm)
   ATP + phosphatidylinositol-3,5-bisphosphate -> pmet_HMR_6595  (cytosol)
   Genes: PIP5K1B or PIP5K1A or PIP5K1C

2276. (arm)
   ATP + myo-inositol-hexakisphosphate -> pmet_HMR_7652  (cytosol)
   Genes: IP6K2 or PPIP5K2 or PPIP5K1 or IP6K1

2277. (arm)
   5-pp-inspP5 + H2O -> pmet_HMR_7654  (nucleus)
   Genes: IP6K2 or PPIP5K2 or PPIP5K1 or IP6K1

2278. (arm)
   5-pp-inspP5 + ATP -> pmet_HMR_7656  (cytosol)
   Genes: PPIP5K2 or PPIP5K1

2279. (arm)
   1-phosphatidyl-1D-myo-inositol-3-phosphate + ATP -> pmet_HMR_8813  (cytosol)
   Genes: PIP5K1B or PIP5K1A or PIP5K1C

2280. (arm)
   1-phosphatidyl-1D-myo-inositol-3-phosphate + ATP -> pmet_HMR_8815  (cytosol)
   Genes: PIP5K1B or PIP5K1A or PIP5K1C

2281. (arm)
   1-phosphatidyl-1D-myo-inositol-4-phosphate + H2O -> pmet_HMR_8822  (cytosol)
   Genes: PLCD4 or PLCG1 or PLCB3 or PLCD3 or PLCB1 or PLCD1 or PLCXD2

2282. (arm)
   1D-myo-inositol-bisdiphosphate-tetrakisphosphate + 2 H2O -> pmet_HMR_8835  (cytosol)
   Genes: IP6K2 or PPIP5K2 or PPIP5K1 or IP6K1

2283. (arm)
   1D-myo-inositol-bisdiphosphate-tetrakisphosphate + 2 H2O -> pmet_HMR_8836  (nucleus)
   Genes: IP6K2 or PPIP5K2 or PPIP5K1 or IP6K1

2284. (arm)
   glycine + NAD+ + THF -> pmet_HMR_3923  (mitochondria)
   Genes: DLD or GCSH or AMT or GLDC

2285. (arm)
   dihydrofolate + H+ + NADH -> pmet_HMR_4332  (cytosol)
   Genes: DHFR2 or DHFR

2286. (arm)
   dihydrofolate + H+ + NADPH -> pmet_HMR_4333  (cytosol)
   Genes: DHFR2 or DHFR

2287. (arm)
   dihydrofolate + H+ + NADPH -> pmet_HMR_4335  (mitochondria)
   Genes: DHFR2 or DHFR

2288. (arm)
   10-formyl-THF + H2O + NADP+ -> pmet_HMR_4336  (cytosol)
   Genes: ALDH1L2 or ALDH1L1

2289. (arm)
   ATP + formate + THF -> pmet_HMR_4340  (mitochondria)
   Genes: MTHFD2 or MTHFD1L or MTHFD2L

2290. (arm)
   5,10-methenyl-THF + NADH -> pmet_HMR_4440  (mitochondria)
   Genes: MTHFD2 or PRPF31 or MTHFD2L

2291. (arm)
   10-formyl-THF + H+ -> pmet_HMR_4505  (mitochondria)
   Genes: MTHFD2 or MTHFD1L or MTHFD2L

2292. (arm)
   folate + H+ + NADH -> pmet_HMR_4654  (cytosol)
   Genes: DHFR2 or DHFR

2293. (arm)
   folate + H+ + NADPH -> pmet_HMR_4655  (cytosol)
   Genes: DHFR2 or DHFR

2294. (arm)
   folate + H+ + NADPH -> pmet_HMR_4656  (mitochondria)
   Genes: DHFR2 or DHFR

2295. (arm)
   4alpha-hydroxytetrahydrobiopterin -> pmet_HMR_4539  (cytosol)
   Genes: PCBD2 or PCBD1

2296. (arm)
   4alpha-hydroxytetrahydrobiopterin -> pmet_HMR_4540  (nucleus)
   Genes: PCBD2 or PCBD1

2297. (arm)
   O2-4a-cyclic-tetrahydrobiopterin -> pmet_HMR_4541  (cytosol)
   Genes: PCBD2 or PCBD1

2298. (arm)
   O2-4a-cyclic-tetrahydrobiopterin -> pmet_HMR_4542  (nucleus)
   Genes: PCBD2 or PCBD1

2299. (arm)
   4alpha-hydroxytetrahydrobiopterin -> pmet_HMR_4543  (cytosol)
   Genes: PCBD2 or PCBD1

2300. (arm)
   4alpha-hydroxytetrahydrobiopterin -> pmet_HMR_4544  (nucleus)
   Genes: PCBD2 or PCBD1

2301. (arm)
   4alpha-hydroxytetrahydrobiopterin -> pmet_HMR_8538  (cytosol)
   Genes: PCBD2 or PCBD1

2302. (arm)
   4 Fe2+ + 4 H+ + O2 -> pmet_HMR_3991  (extracellular)
   Genes: CP or HPS3 or FXN or FTH1

2303. (No1)
   pmet_HMR_3991 + 0.00220022 prot_P00450 -> 4 Fe3+ + 2 H2O  (extracellular)

2304. (No2)
   pmet_HMR_3991 + 0.00220022 prot_Q969F9 -> 4 Fe3+ + 2 H2O  (extracellular)

2305. (No3)
   pmet_HMR_3991 + 0.00220022 prot_Q16595 -> 4 Fe3+ + 2 H2O  (extracellular)

2306. (No4)
   pmet_HMR_3991 + 0.00220022 prot_P02794 -> 4 Fe3+ + 2 H2O  (extracellular)

2307. (arm)
   NADP+ + retinol -> pmet_HMR_6630  (cytosol)
   Genes: RDH11 or RDH10 or DHRS3

2308. (arm)
   NAD+ + retinol -> pmet_HMR_6631  (cytosol)
   Genes: RDH5 or ADHFE1 or ADH6 or ADH5 or ADH4

2309. (arm)
   NADP+ + retinol -> pmet_HMR_6632  (endoplasmic reticulum)
   Genes: RDH11 or RDH10 or DHRS3

2310. (arm)
   NAD+ + retinol -> pmet_HMR_6633  (endoplasmic reticulum)
   Genes: RDH5 or ADHFE1 or ADH6 or ADH5 or ADH4

2311. (arm)
   H2O + retinyl-ester -> pmet_HMR_6636  (cytosol)
   Genes: PNPLA4 or PNPLA3 or DAGLA or RBP4 or DAGLB or LIPC or CEL or CES3 or CES2 or PNPLA2 or CES1

2312. (arm)
   11-cis-retinal + H+ + NADH -> pmet_HMR_6638  (cytosol)
   Genes: RDH5 or DHRS4L2

2313. (arm)
   9-cis-retinal + H+ + NADH -> pmet_HMR_6644  (cytosol)
   Genes: RDH5 or DHRS4L2

2314. (arm)
   H2O + NAD+ + retinal -> pmet_HMR_6646  (cytosol)
   Genes: ALDH1A2 or ALDH1A1

2315. (arm)
   H2O + NAD+ + retinal -> pmet_HMR_6647  (endoplasmic reticulum)
   Genes: ALDH1A2 or ALDH1A1

2316. (arm)
   9-cis-retinal + H2O + NAD+ -> pmet_HMR_6652  (endoplasmic reticulum)
   Genes: ALDH1A2 or ALDH1A1

2317. (arm)
   H+ + NADPH + O2 + retinoate -> pmet_HMR_6657  (cytosol)
   Genes: CYP2D6 or CYP3A5 or CYP19A1 or CYP1A1 or CYP3A7 or CYP2S1 or CYP4F11 or CYP4F12

2318. (arm)
   H+ + NADPH + O2 + retinoate -> pmet_HMR_6658  (endoplasmic reticulum)
   Genes: CYP2D6 or CYP3A5 or CYP19A1 or CYP1A1 or CYP3A7 or CYP2S1 or CYP4F11 or CYP4F12

2319. (arm)
   4-oxo-9-cis-retinoate + UDP-glucuronate -> pmet_HMR_6668  (cytosol)
   Genes: UGT2B10 or UGT2A3 or UGT2B7 or UGT1A1

2320. (arm)
   4-oxo-9-cis-retinoate + UDP-glucuronate -> pmet_HMR_6669  (endoplasmic reticulum)
   Genes: UGT2B10 or UGT2A3 or UGT2B7 or UGT1A1

2321. (arm)
   11-cis-retinol + palmitoyl-CoA -> pmet_HMR_6671  (cytosol)
   Genes: DGAT2 or DGAT1

2322. (arm)
   13-cis-retinal + H2O + NAD+ -> pmet_HMR_6674  (endoplasmic reticulum)
   Genes: ALDH1A2 or ALDH1A1

2323. (arm)
   13-cis-retinal + H2O + NAD+ -> pmet_HMR_6675  (cytosol)
   Genes: ALDH1A2 or ALDH1A1

2324. (arm)
   13-cis-retinal + H2O + NAD+ -> pmet_HMR_6676  (endoplasmic reticulum)
   Genes: ALDH1A2 or ALDH1A1

2325. (arm)
   13-cis-retinoate + UDP-glucuronate -> pmet_HMR_6679  (cytosol)
   Genes: UGT2B10 or UGT2A3 or UGT2B7 or UGT1A1

2326. (arm)
   13-cis-retinoate + UDP-glucuronate -> pmet_HMR_6680  (endoplasmic reticulum)
   Genes: UGT2B10 or UGT2A3 or UGT2B7 or UGT1A1

2327. (arm)
   11-cis-retinal + H+ + NADPH -> pmet_HMR_8709  (cytosol)
   Genes: RDH5 or DHRS4L2

2328. (arm)
   FMN + H2O -> pmet_HMR_6507  (cytosol)
   Genes: ACP5 or ACP1 or PXYLP1 or ACP6

2329. (arm)
   FAD + H2O -> pmet_HMR_6509  (cytosol)
   Genes: ENPP3 or ENPP1

2330. (arm)
   H2O + O2 + serotonin -> pmet_HMR_4558  (cytosol)
   Genes: MAOB or MAOA

2331. (arm)
   5-hydroxyindoleacetaldehyde + H2O + NAD+ -> pmet_HMR_4559  (cytosol)
   Genes: ALDH3A2 or ALDH2 or ALDH1B1 or ALDH9A1 or ALDH7A1